A KEGG organism pathway
Organism: Gloeothece verrucosa (Prokaryotes > Bacteria > Cyanobacteriota > Gloeothece) (part 2 of 7)
Derived from the reference map by orthology, which does not show that the pathway is active here.

[Reaction sequence 10]
(3) L-Aspartate 4-semialdehyde <=> (2S,4S)-4-Hydroxy-2,3,4,5-tetrahydrodipicolinate. L-Aspartate 4-semialdehyde + Pyruvate <=> (2S,4S)-4-Hydroxy-2,3,4,5-tetrahydrodipicolinate + H2O (R10147, EC 4.3.3.7). Catalysed by 4-hydroxy-tetrahydrodipicolinate synthase: Cyan7822_1775.
(4) (2S,4S)-4-Hydroxy-2,3,4,5-tetrahydrodipicolinate <=> 2,3,4,5-Tetrahydrodipicolinate. 2,3,4,5-Tetrahydrodipicolinate + NAD+ + H2O <=> (2S,4S)-4-Hydroxy-2,3,4,5-tetrahydrodipicolinate + NADH + H+ (R04198, EC 1.17.1.8). Catalysed by 4-hydroxy-tetrahydrodipicolinate reductase: Cyan7822_3761. Alternatively: 2,3,4,5-Tetrahydrodipicolinate + NADP+ + H2O <=> (2S,4S)-4-Hydroxy-2,3,4,5-tetrahydrodipicolinate + NADPH + H+ (R04199, EC 1.17.1.8). Catalysed by 4-hydroxy-tetrahydrodipicolinate reductase: Cyan7822_3761.
(5) 2,3,4,5-Tetrahydrodipicolinate <=> LL-2,6-Diaminoheptanedioate. LL-2,6-Diaminoheptanedioate + 2-Oxoglutarate <=> 2,3,4,5-Tetrahydrodipicolinate + L-Glutamate + H2O (R07613, EC 2.6.1.83). Catalysed by LL-diaminopimelate aminotransferase: Cyan7822_1631, Cyan7822_1964.
(6) LL-2,6-Diaminoheptanedioate <=> meso-2,6-Diaminoheptanedioate (R02735, EC 5.1.1.7). Catalysed by diaminopimelate epimerase: Cyan7822_4186.
(7) meso-2,6-Diaminoheptanedioate <=> L-Lysine. meso-2,6-Diaminoheptanedioate <=> L-Lysine + CO2 (R00451, EC 4.1.1.20). Catalysed by diaminopimelate decarboxylase: Cyan7822_1153, Cyan7822_6492.

[Reaction sequence 11]
(1) ADP <=> dADP. dADP + Thioredoxin disulfide + H2O <=> Thioredoxin + ADP (R02017, EC 1.17.4.1). Catalysed by ribonucleoside-diphosphate reductase alpha chain: Cyan7822_1445; ribonucleoside-diphosphate reductase beta chain: Cyan7822_1447.
(2) dADP <=> dATP. ATP + dADP <=> ADP + dATP (R01137, EC 2.7.4.6). Catalysed by nucleoside-diphosphate kinase: Cyan7822_1362.
(3) New starting compound: GDP <=> dGDP. dGDP + Thioredoxin disulfide + H2O <=> GDP + Thioredoxin (R02019, EC 1.17.4.1). Catalysed by ribonucleoside-diphosphate reductase alpha chain: Cyan7822_1445; ribonucleoside-diphosphate reductase beta chain: Cyan7822_1447.
(4) dGDP <=> dGTP. ATP + dGDP <=> ADP + dGTP (R01857, EC 2.7.4.6). Catalysed by nucleoside-diphosphate kinase: Cyan7822_1362.
(5) New starting compound: CDP <=> dCDP. dCDP + Thioredoxin disulfide + H2O <=> Thioredoxin + CDP (R02024, EC 1.17.4.1). Catalysed by ribonucleoside-diphosphate reductase alpha chain: Cyan7822_1445; ribonucleoside-diphosphate reductase beta chain: Cyan7822_1447.
(6) dCDP <=> dCTP. ATP + dCDP <=> ADP + dCTP (R02326, EC 2.7.4.6). Catalysed by nucleoside-diphosphate kinase: Cyan7822_1362.
(7) New starting compound: UDP <=> dUDP. dUDP + Thioredoxin disulfide + H2O <=> Thioredoxin + UDP (R02018, EC 1.17.4.1). Catalysed by ribonucleoside-diphosphate reductase alpha chain: Cyan7822_1445; ribonucleoside-diphosphate reductase beta chain: Cyan7822_1447.
(8) dUDP <=> dUTP. ATP + dUDP <=> ADP + dUTP (R02331, EC 2.7.4.6). Catalysed by nucleoside-diphosphate kinase: Cyan7822_1362.

[Reaction sequence 12]
(1) Oxaloacetate + Acetyl-CoA <=> Citrate. Citrate + CoA <=> Acetyl-CoA + H2O + Oxaloacetate (R00351, EC 2.3.3.1). Catalysed by citrate synthase: Cyan7822_2117.
(2) Citrate <=> Isocitrate. Citrate <=> cis-Aconitate + H2O (R01325, EC 4.2.1.3). Catalysed by aconitate hydratase 2 / 2-methylisocitrate dehydratase: Cyan7822_0752. Then: Isocitrate <=> cis-Aconitate + H2O (R01900, EC 4.2.1.3). Catalysed by aconitate hydratase 2 / 2-methylisocitrate dehydratase: Cyan7822_0752. Alternatively: Citrate <=> Isocitrate (R01324, EC 4.2.1.3). Catalysed by aconitate hydratase 2 / 2-methylisocitrate dehydratase: Cyan7822_0752.
(3) Isocitrate <=> 2-Oxoglutarate. Isocitrate + NADP+ <=> Oxalosuccinate + NADPH + H+ (R01899, EC 1.1.1.42). Catalysed by isocitrate dehydrogenase: Cyan7822_1400. Then: Oxalosuccinate <=> 2-Oxoglutarate + CO2 (R00268, EC 1.1.1.42). Catalysed by isocitrate dehydrogenase: Cyan7822_1400. Alternatively: Isocitrate + NADP+ <=> 2-Oxoglutarate + CO2 + NADPH + H+ (R00267, EC 1.1.1.42). Catalysed by isocitrate dehydrogenase: Cyan7822_1400. Alternatively: Isocitrate + NAD+ <=> 2-Oxoglutarate + CO2 + NADH + H+ (R00709, EC 1.1.1.41). Catalysed by isocitrate dehydrogenase (NAD+): Cyan7822_1605.

[Reaction sequence 13]
(1) GTP <=> Formamidopyrimidine nucleoside triphosphate. GTP + H2O <=> Formamidopyrimidine nucleoside triphosphate (R00428, EC 3.5.4.16). Catalysed by GTP cyclohydrolase IA: Cyan7822_5589.
(2) Formamidopyrimidine nucleoside triphosphate <=> 2,5-Diaminopyrimidine nucleoside triphosphate. Formamidopyrimidine nucleoside triphosphate + H2O <=> 2,5-Diaminopyrimidine nucleoside triphosphate + Formate (R05046, EC 3.5.4.16). Catalysed by GTP cyclohydrolase IA: Cyan7822_5589.
(3) 2,5-Diaminopyrimidine nucleoside triphosphate <=> 2,5-Diamino-6-(5'-triphosphoryl-3',4'-trihydroxy-2'-oxopentyl)-amino-4-oxopyrimidine (R05048, EC 3.5.4.16). Catalysed by GTP cyclohydrolase IA: Cyan7822_5589.
(4) 2,5-Diamino-6-(5'-triphosphoryl-3',4'-trihydroxy-2'-oxopentyl)-amino-4-oxopyrimidine <=> 7,8-Dihydroneopterin 3'-triphosphate. 7,8-Dihydroneopterin 3'-triphosphate + H2O <=> 2,5-Diamino-6-(5'-triphosphoryl-3',4'-trihydroxy-2'-oxopentyl)-amino-4-oxopyrimidine (R04639, EC 3.5.4.16). Catalysed by GTP cyclohydrolase IA: Cyan7822_5589.
(5) 7,8-Dihydroneopterin 3'-triphosphate <=> 6-Carboxy-5,6,7,8-tetrahydropterin. 7,8-Dihydroneopterin 3'-triphosphate + H2O <=> 6-Carboxy-5,6,7,8-tetrahydropterin + Acetaldehyde + Triphosphate (R09959, EC 4.1.2.50). Catalysed by 6-pyruvoyltetrahydropterin/6-carboxytetrahydropterin synthase: Cyan7822_1992, Cyan7822_4179.
(6) 6-Carboxy-5,6,7,8-tetrahydropterin <=> 7-Carboxy-7-carbaguanine. 6-Carboxy-5,6,7,8-tetrahydropterin <=> 7-Carboxy-7-carbaguanine + Ammonia (R10002, EC 4.3.99.3). Catalysed by 7-carboxy-7-deazaguanine synthase: Cyan7822_0244.
(7) 7-Carboxy-7-carbaguanine <=> 7-Cyano-7-carbaguanine. 2 ATP + Ammonia + 7-Carboxy-7-carbaguanine <=> 2 AMP + 2 Diphosphate + 7-Cyano-7-carbaguanine (R09978, EC 6.3.4.20). Catalysed by 7-cyano-7-deazaguanine synthase: Cyan7822_0242.
(8) 7-Cyano-7-carbaguanine <=> 7-Aminomethyl-7-carbaguanine. 7-Aminomethyl-7-carbaguanine + 2 NADP+ <=> 7-Cyano-7-carbaguanine + 2 NADPH + 2 H+ (R07605, EC 1.7.1.13). Catalysed by 7-cyano-7-deazaguanine reductase: Cyan7822_1756.

[Reaction sequence 14]
(1) D-Fructose 6-phosphate <=> D-Glucosamine 6-phosphate. L-Glutamine + D-Fructose 6-phosphate <=> L-Glutamate + D-Glucosamine 6-phosphate (R00768, EC 2.6.1.16). Catalysed by glutamine---fructose-6-phosphate transaminase (isomerizing): Cyan7822_0820.
(2) D-Glucosamine 6-phosphate <=> alpha-D-Glucosamine 1-phosphate. alpha-D-Glucosamine 1-phosphate <=> D-Glucosamine 6-phosphate (R02060, EC 5.4.2.10). Catalysed by phosphoglucosamine mutase: Cyan7822_3061.
(3) alpha-D-Glucosamine 1-phosphate <=> N-Acetyl-alpha-D-glucosamine 1-phosphate. Acetyl-CoA + alpha-D-Glucosamine 1-phosphate <=> CoA + N-Acetyl-alpha-D-glucosamine 1-phosphate (R05332, EC 2.3.1.157). Catalysed by bifunctional UDP-N-acetylglucosamine pyrophosphorylase / glucosamine-1-phosphate N-acetyltransferase: Cyan7822_3984.
(4) N-Acetyl-alpha-D-glucosamine 1-phosphate <=> UDP-N-acetyl-alpha-D-glucosamine. UTP + N-Acetyl-alpha-D-glucosamine 1-phosphate <=> Diphosphate + UDP-N-acetyl-alpha-D-glucosamine (R00416, EC 2.7.7.23). Catalysed by bifunctional UDP-N-acetylglucosamine pyrophosphorylase / glucosamine-1-phosphate N-acetyltransferase: Cyan7822_3984.
(5) UDP-N-acetyl-alpha-D-glucosamine <=> UDP-N-acetyl-3-(1-carboxyvinyl)-D-glucosamine. Phosphoenolpyruvate + UDP-N-acetyl-alpha-D-glucosamine <=> UDP-N-acetyl-3-(1-carboxyvinyl)-D-glucosamine + Orthophosphate (R00660, EC 2.5.1.7). Catalysed by UDP-N-acetylglucosamine 1-carboxyvinyltransferase: Cyan7822_1094.
(6) UDP-N-acetyl-3-(1-carboxyvinyl)-D-glucosamine <=> UDP-N-acetylmuramate. UDP-N-acetylmuramate + NAD+ <=> UDP-N-acetyl-3-(1-carboxyvinyl)-D-glucosamine + NADH + H+ (R03191, EC 1.3.1.98). Catalysed by UDP-N-acetylmuramate dehydrogenase: Cyan7822_4636. Alternatively: UDP-N-acetylmuramate + NADP+ <=> UDP-N-acetyl-3-(1-carboxyvinyl)-D-glucosamine + NADPH + H+ (R03192, EC 1.3.1.98). Catalysed by UDP-N-acetylmuramate dehydrogenase: Cyan7822_4636.

[Reaction sequence 15]
(1) Chorismate <=> Anthranilate. Chorismate + Ammonia <=> Anthranilate + Pyruvate + H2O (R00985, EC 4.1.3.27). Catalysed by anthranilate synthase component I: Cyan7822_2987; anthranilate synthase component II: Cyan7822_5560; anthranilate synthase: Cyan7822_2402. Alternatively: Chorismate + L-Glutamine <=> Anthranilate + Pyruvate + L-Glutamate (R00986, EC 4.1.3.27). Catalysed by anthranilate synthase component I: Cyan7822_2987; anthranilate synthase component II: Cyan7822_5560; anthranilate synthase: Cyan7822_2402.
(2) Anthranilate <=> N-(5-Phospho-D-ribosyl)anthranilate. N-(5-Phospho-D-ribosyl)anthranilate + Diphosphate <=> Anthranilate + 5-Phospho-alpha-D-ribose 1-diphosphate (R01073, EC 2.4.2.18). Catalysed by anthranilate phosphoribosyltransferase: Cyan7822_2398, Cyan7822_2513.
(3) N-(5-Phospho-D-ribosyl)anthranilate <=> 1-(2-Carboxyphenylamino)-1-deoxy-D-ribulose 5-phosphate (R03509, EC 5.3.1.24). Catalysed by phosphoribosylanthranilate isomerase: Cyan7822_3381.
(4) 1-(2-Carboxyphenylamino)-1-deoxy-D-ribulose 5-phosphate <=> Indoleglycerol phosphate. 1-(2-Carboxyphenylamino)-1-deoxy-D-ribulose 5-phosphate <=> Indoleglycerol phosphate + CO2 + H2O (R03508, EC 4.1.1.48). Catalysed by indole-3-glycerol phosphate synthase: Cyan7822_1287, Cyan7822_2401.
(5) Indoleglycerol phosphate <=> L-Tryptophan. L-Serine + Indoleglycerol phosphate <=> L-Tryptophan + D-Glyceraldehyde 3-phosphate + H2O (R02722, EC 4.2.1.20). Catalysed by tryptophan synthase alpha chain: Cyan7822_2350, Cyan7822_2400; tryptophan synthase beta chain: Cyan7822_1283, Cyan7822_2399; tryptophan synthase beta chain: Cyan7822_2052.

[Reaction sequence 16]
(1) Acetyl-CoA + Oxaloacetate <=> Citrate. Reaction R00351 (Cyan7822_2117), as in step 1 of reaction sequence 12.
(2) Citrate <=> cis-Aconitate. Reaction R01325 (Cyan7822_0752), as in step 2 of reaction sequence 12.
(3) cis-Aconitate <=> Isocitrate. Reaction R01900 (Cyan7822_0752), as in step 2 of reaction sequence 12.
(4) Isocitrate <=> Glyoxylate. Isocitrate <=> Succinate + Glyoxylate (R00479, EC 4.1.3.1). Catalysed by isocitrate/methylisocitrate lyase: Cyan7822_2461.
(5) Acetyl-CoA + Glyoxylate <=> (S)-Malate. (S)-Malate + CoA <=> Acetyl-CoA + H2O + Glyoxylate (R00472, EC 2.3.3.9). Catalysed by malate synthase: Cyan7822_2460.
(6) (S)-Malate <=> Oxaloacetate. (S)-Malate + NAD+ <=> Oxaloacetate + NADH + H+ (R00342, EC 1.1.1.37). Catalysed by malate dehydrogenase: Cyan7822_3004.

[Reaction sequence 17]
(1) L-Aspartate <=> 4-Phospho-L-aspartate. Reaction R00480 (Cyan7822_2287), as in step 1 of reaction sequence 10.
(2) 4-Phospho-L-aspartate <=> L-Aspartate 4-semialdehyde. Reaction R02291 (Cyan7822_1774), as in step 2 of reaction sequence 10.
(3) L-Aspartate 4-semialdehyde <=> L-Homoserine. L-Homoserine + NAD+ <=> L-Aspartate 4-semialdehyde + NADH + H+ (R01773, EC 1.1.1.3). Catalysed by homoserine dehydrogenase: Cyan7822_1985. Alternatively: L-Homoserine + NADP+ <=> L-Aspartate 4-semialdehyde + NADPH + H+ (R01775, EC 1.1.1.3). Catalysed by homoserine dehydrogenase: Cyan7822_1985.
(4) L-Homoserine <=> O-Phospho-L-homoserine. ATP + L-Homoserine <=> ADP + O-Phospho-L-homoserine (R01771, EC 2.7.1.39). Catalysed by homoserine kinase: Cyan7822_1371.
(5) O-Phospho-L-homoserine <=> L-Threonine. O-Phospho-L-homoserine + H2O <=> L-Threonine + Orthophosphate (R01466, EC 4.2.3.1). Catalysed by threonine synthase: Cyan7822_1715, Cyan7822_3332.

[Reaction sequence 18]
(1) D-Glucose 1-phosphate <=> ADP-glucose. ATP + D-Glucose 1-phosphate <=> Diphosphate + ADP-glucose (R00948, EC 2.7.7.27). Catalysed by glucose-1-phosphate adenylyltransferase: Cyan7822_2049.
(2) ADP-glucose <=> Amylose. ADP-glucose + Amylose <=> ADP + Amylose (R02421, EC 2.4.1.21). Catalysed by starch synthase: Cyan7822_2570, Cyan7822_4734.
(3) Amylose <=> Starch (R02110, EC 2.4.1.18). Catalysed by 1,4-alpha-glucan branching enzyme: Cyan7822_1547, Cyan7822_2459, Cyan7822_2889, Cyan7822_5078; 1,4-alpha-glucan branching enzyme: Cyan7822_1891.
(4) Starch <=> Maltodextrin. Starch + n H2O <=> (n+1) Maltodextrin (R11261, EC 3.2.1.68). Catalysed by isoamylase: Cyan7822_1108, Cyan7822_3254, Cyan7822_6005.
(5) Maltodextrin <=> 1-alpha-D-[(1->4)-alpha-D-Glucosyl](n-1)-alpha-D-glucopyranoside (R01824, EC 5.4.99.15). Catalysed by (1->4)-alpha-D-glucan 1-alpha-D-glucosylmutase: Cyan7822_4288.
(6) 1-alpha-D-[(1->4)-alpha-D-Glucosyl](n-1)-alpha-D-glucopyranoside <=> alpha,alpha-Trehalose. 1-alpha-D-[(1->4)-alpha-D-Glucosyl](n-1)-alpha-D-glucopyranoside + H2O <=> alpha,alpha-Trehalose + Maltodextrin (R11256, EC 3.2.1.141). Catalysed by maltooligosyltrehalose trehalohydrolase: Cyan7822_4287.

[Reaction sequence 19]
(1) UDP <=> dUDP. Reaction R02018 (Cyan7822_1445, Cyan7822_1447), as in step 7 of reaction sequence 11.
(2) dUDP <=> dUTP. Reaction R02331 (Cyan7822_1362), as in step 8 of reaction sequence 11.
(3) dUTP <=> dUMP. dUTP + H2O <=> dUMP + Diphosphate (R02100, EC 3.6.1.23). Catalysed by dUTP diphosphatase: Cyan7822_1035.
(4) dUMP <=> dTMP. dUMP + 5,10-Methylenetetrahydrofolate <=> Dihydrofolate + dTMP (R02101, EC 2.1.1.45). Catalysed by thymidylate synthase: Cyan7822_1036.
(5) dTMP <=> dTDP. ATP + dTMP <=> ADP + dTDP (R02094, EC 2.7.4.9). Catalysed by dTMP kinase: Cyan7822_1037.
(6) dTDP <=> dTTP. ATP + dTDP <=> ADP + dTTP (R02093, EC 2.7.4.6). Catalysed by nucleoside-diphosphate kinase: Cyan7822_1362.

[Reaction sequence 20]
(1) Ammonia <=> L-Glutamine. ATP + L-Glutamate + Ammonia <=> ADP + Orthophosphate + L-Glutamine (R00253, EC 6.3.1.2). Catalysed by glutamine synthetase: Cyan7822_0613, Cyan7822_3398.
(2) L-Glutamine <=> Carbamoyl phosphate. 2 ATP + L-Glutamine + HCO3- + H2O <=> 2 ADP + Orthophosphate + L-Glutamate + Carbamoyl phosphate (R00575, EC 6.3.5.5). Catalysed by carbamoyl-phosphate synthase large subunit: Cyan7822_3179; carbamoyl-phosphate synthase small subunit: Cyan7822_0772.
(3) Carbamoyl phosphate <=> L-Citrulline. Carbamoyl phosphate + L-Ornithine <=> Orthophosphate + L-Citrulline (R01398, EC 2.1.3.3). Catalysed by ornithine carbamoyltransferase: Cyan7822_2782.
(4) L-Citrulline <=> N-(L-Arginino)succinate. ATP + L-Citrulline + L-Aspartate <=> AMP + Diphosphate + N-(L-Arginino)succinate (R01954, EC 6.3.4.5). Catalysed by argininosuccinate synthase: Cyan7822_0392.
(5) N-(L-Arginino)succinate <=> L-Arginine. N-(L-Arginino)succinate <=> Fumarate + L-Arginine (R01086, EC 4.3.2.1). Catalysed by argininosuccinate lyase: Cyan7822_3113.
(6) L-Arginine <=> CO2 + Ammonia. L-Arginine + 2 H2O <=> L-Ornithine + CO2 + 2 Ammonia (R13308, EC 3.5.3.27). Catalysed by arginine dihydrolase / ornithine cyclodeaminase: Cyan7822_0744.

[Reaction sequence 21]
(1) L-Glutamate <=> N-Acetyl-L-glutamate. Acetyl-CoA + L-Glutamate <=> CoA + N-Acetyl-L-glutamate (R00259, EC 2.3.1.1). Catalysed by glutamate N-acetyltransferase / amino-acid N-acetyltransferase: Cyan7822_4461.
(2) N-Acetyl-L-glutamate <=> N-Acetyl-L-glutamate 5-phosphate. ATP + N-Acetyl-L-glutamate <=> ADP + N-Acetyl-L-glutamate 5-phosphate (R02649, EC 2.7.2.8). Catalysed by acetylglutamate kinase: Cyan7822_2157.
(3) N-Acetyl-L-glutamate 5-phosphate <=> N-Acetyl-L-glutamate 5-semialdehyde. N-Acetyl-L-glutamate 5-semialdehyde + Orthophosphate + NADP+ <=> N-Acetyl-L-glutamate 5-phosphate + NADPH + H+ (R03443, EC 1.2.1.38). Catalysed by N-acetyl-gamma-glutamyl-phosphate reductase: Cyan7822_5569.
(4) N-Acetyl-L-glutamate 5-semialdehyde <=> N-Acetylornithine. N-Acetylornithine + 2-Oxoglutarate <=> N-Acetyl-L-glutamate 5-semialdehyde + L-Glutamate (R02283, EC 2.6.1.11). Catalysed by acetylornithine/N-succinyldiaminopimelate aminotransferase: Cyan7822_1302.
(5) N-Acetylornithine <=> L-Ornithine. N-Acetylornithine + L-Glutamate <=> L-Ornithine + N-Acetyl-L-glutamate (R02282, EC 2.3.1.35). Catalysed by glutamate N-acetyltransferase / amino-acid N-acetyltransferase: Cyan7822_4461.

[Reaction sequence 22]
(1) IMP <=> Xanthosine 5'-phosphate. IMP + NAD+ + H2O <=> Xanthosine 5'-phosphate + NADH + H+ (R01130, EC 1.1.1.205). Catalysed by IMP dehydrogenase: Cyan7822_0720.
(2) Xanthosine 5'-phosphate <=> GMP. ATP + Xanthosine 5'-phosphate + Ammonia <=> AMP + Diphosphate + GMP (R01230, EC 6.3.5.2). Catalysed by GMP synthase (glutamine-hydrolysing): Cyan7822_0987, Cyan7822_3098. Alternatively: ATP + Xanthosine 5'-phosphate + L-Glutamine + H2O <=> AMP + Diphosphate + GMP + L-Glutamate (R01231, EC 6.3.5.2). Catalysed by GMP synthase (glutamine-hydrolysing): Cyan7822_0987, Cyan7822_3098.
(3) GMP <=> GDP. ATP + GMP <=> ADP + GDP (R00332, EC 2.7.4.8). Catalysed by guanylate kinase: Cyan7822_0099.
(4) GDP <=> GTP. ATP + GDP <=> ADP + GTP (R00330, EC 2.7.4.6). Catalysed by nucleoside-diphosphate kinase: Cyan7822_1362.

[Reaction sequence 23]
(1) UMP <=> UDP. ATP + UMP <=> ADP + UDP (R00158, EC 2.7.4.22). Catalysed by uridylate kinase: Cyan7822_2342.
(2) UDP <=> UTP. ATP + UDP <=> ADP + UTP (R00156, EC 2.7.4.6). Catalysed by nucleoside-diphosphate kinase: Cyan7822_1362.
(3) UTP <=> CTP. ATP + UTP + Ammonia <=> ADP + Orthophosphate + CTP (R00571, EC 6.3.4.2). Catalysed by CTP synthase: Cyan7822_5136. Alternatively: ATP + UTP + L-Glutamine + H2O <=> ADP + Orthophosphate + CTP + L-Glutamate (R00573, EC 6.3.4.2). Catalysed by CTP synthase: Cyan7822_5136.
(4) CTP <=> CDP. ATP + CDP <=> ADP + CTP (R00570, EC 2.7.4.6). Catalysed by nucleoside-diphosphate kinase: Cyan7822_1362.

[Reaction sequence 24]
(1) L-Aspartate <=> Iminoaspartate. L-Aspartate + Oxygen <=> Iminoaspartate + Hydrogen peroxide (R00481, EC 1.4.3.16). Catalysed by L-aspartate oxidase: Cyan7822_4403.
(2) Iminoaspartate <=> Quinolinate. Quinolinate + 2 H2O + Orthophosphate <=> Iminoaspartate + Glycerone phosphate (R04292, EC 2.5.1.72). Catalysed by quinolinate synthase: Cyan7822_1398.
(3) Quinolinate <=> Nicotinate D-ribonucleotide. Nicotinate D-ribonucleotide + Diphosphate + CO2 <=> Quinolinate + 5-Phospho-alpha-D-ribose 1-diphosphate (R03348, EC 2.4.2.19). Catalysed by nicotinate-nucleotide pyrophosphorylase (carboxylating): Cyan7822_4212.
(4) Nicotinate D-ribonucleotide <=> Deamino-NAD+. ATP + Nicotinate D-ribonucleotide <=> Diphosphate + Deamino-NAD+ (R03005, EC 2.7.7.18). Catalysed by nicotinate-nucleotide adenylyltransferase: Cyan7822_1736.
(5) Deamino-NAD+ <=> NAD+. ATP + Deamino-NAD+ + L-Glutamine + H2O <=> AMP + Diphosphate + NAD+ + L-Glutamate (R00257, EC 6.3.5.1). Catalysed by NAD+ synthase (glutamine-hydrolysing): Cyan7822_1734.

[Reaction sequence 25]
(1) L-Valine <=> 3-Methyl-2-oxobutanoic acid. Reaction R01214 (Cyan7822_1191), as in step 5 of reaction sequence 4.
(2) 3-Methyl-2-oxobutanoic acid <=> 2-Dehydropantoate. 5,10-Methylenetetrahydrofolate + 3-Methyl-2-oxobutanoic acid + H2O <=> Tetrahydrofolate + 2-Dehydropantoate (R01226, EC 2.1.2.11). Catalysed by 3-methyl-2-oxobutanoate hydroxymethyltransferase: Cyan7822_2073.
(3) 2-Dehydropantoate <=> (R)-Pantoate. (R)-Pantoate + NADP+ <=> 2-Dehydropantoate + NADPH + H+ (R02472, EC 1.1.1.169). Catalysed by 2-dehydropantoate 2-reductase: Cyan7822_1639.
(4) New starting compound: L-Aspartate <=> beta-Alanine. L-Aspartate <=> beta-Alanine + CO2 (R00489, EC 4.1.1.11). Catalysed by aspartate 1-decarboxylase: Cyan7822_1860.
(5) (R)-Pantoate + beta-Alanine <=> Pantothenate. ATP + (R)-Pantoate + beta-Alanine <=> AMP + Diphosphate + Pantothenate (R02473, EC 6.3.2.1). Catalysed by pantoate ligase / CMP/dCMP kinase: Cyan7822_5599.

[Reaction sequence 26]
(1) Pantothenate <=> D-4'-Phosphopantothenate. ATP + Pantothenate <=> ADP + D-4'-Phosphopantothenate (R03018, EC 2.7.1.33). Catalysed by type III pantothenate kinase: Cyan7822_3473.
(2) D-4'-Phosphopantothenate <=> (R)-4'-Phosphopantothenoyl-L-cysteine. CTP + D-4'-Phosphopantothenate + L-Cysteine <=> CMP + Diphosphate + (R)-4'-Phosphopantothenoyl-L-cysteine (R04231, EC 6.3.2.5). Catalysed by phosphopantothenoylcysteine decarboxylase / phosphopantothenate---cysteine ligase: Cyan7822_3710.
(3) (R)-4'-Phosphopantothenoyl-L-cysteine <=> Pantetheine 4'-phosphate. (R)-4'-Phosphopantothenoyl-L-cysteine <=> Pantetheine 4'-phosphate + CO2 (R03269, EC 4.1.1.36). Catalysed by phosphopantothenoylcysteine decarboxylase / phosphopantothenate---cysteine ligase: Cyan7822_3710.
(4) Pantetheine 4'-phosphate <=> Dephospho-CoA. ATP + Pantetheine 4'-phosphate <=> Diphosphate + Dephospho-CoA (R03035, EC 2.7.7.3). Catalysed by pantetheine-phosphate adenylyltransferase: Cyan7822_3385.
(5) Dephospho-CoA <=> CoA. ATP + Dephospho-CoA <=> ADP + CoA (R00130, EC 2.7.1.24). Catalysed by dephospho-CoA kinase: Cyan7822_2499.

[Reaction sequence 27]
(1) GTP <=> (8S)-3',8-Cyclo-7,8-dihydroguanosine 5'-triphosphate. GTP + S-Adenosyl-L-methionine + Reduced acceptor <=> (8S)-3',8-Cyclo-7,8-dihydroguanosine 5'-triphosphate + 5'-Deoxyadenosine + L-Methionine + Acceptor (R09394, EC 4.1.99.22). Catalysed by GTP 3',8-cyclase: Cyan7822_4235.
(2) (8S)-3',8-Cyclo-7,8-dihydroguanosine 5'-triphosphate <=> Precursor Z. (8S)-3',8-Cyclo-7,8-dihydroguanosine 5'-triphosphate + H2O <=> Precursor Z + Diphosphate (R11372, EC 4.6.1.17). Catalysed by cyclic pyranopterin monophosphate synthase: Cyan7822_4559.
(3) Precursor Z <=> Molybdopterin. Precursor Z + 2 Thiocarboxy-[sulfur-carrier protein] <=> Molybdopterin + 2 Sulfur-carrier protein (R09395, EC 2.8.1.12). Catalysed by molybdopterin synthase catalytic subunit: Cyan7822_0832.
(4) Molybdopterin <=> Adenylated molybdopterin. ATP + Molybdopterin <=> Diphosphate + Adenylated molybdopterin (R09726, EC 2.7.7.75). Catalysed by molybdopterin adenylyltransferase: Cyan7822_0160.
(5) Adenylated molybdopterin <=> Molybdoenzyme molybdenum cofactor. Adenylated molybdopterin + Molybdate <=> Molybdoenzyme molybdenum cofactor + AMP + H2O (R09735, EC 2.10.1.1). Catalysed by molybdopterin molybdotransferase: Cyan7822_4124.

[Reaction sequence 28]
(1) Pimeloyl-[acyl-carrier protein] <=> 8-Amino-7-oxononanoate. Pimeloyl-[acyl-carrier protein] + L-Alanine <=> 8-Amino-7-oxononanoate + Acyl-carrier protein + CO2 (R10124, EC 2.3.1.47). Catalysed by 8-amino-7-oxononanoate synthase: Cyan7822_0422, Cyan7822_4749.
(2) New starting compound: Pimeloyl-CoA <=> 8-Amino-7-oxononanoate. Pimeloyl-CoA + L-Alanine <=> 8-Amino-7-oxononanoate + CoA + CO2 (R03210, EC 2.3.1.47). Catalysed by 8-amino-7-oxononanoate synthase: Cyan7822_0422, Cyan7822_4749.
(3) 8-Amino-7-oxononanoate <=> 8-Amino-7-(carboxyamino)nonanoate. 8-Amino-7-oxononanoate + Protein lysine + CO2 <=> 8-Amino-7-(carboxyamino)nonanoate + [Protein]-(S)-2-amino-6-oxohexanoate (R12935, EC 2.6.1.121). Catalysed by 8-amino-7-oxononanoate carboxylating dehydrogenase: Cyan7822_5128.
(4) 8-Amino-7-(carboxyamino)nonanoate <=> Dethiobiotin. 8-Amino-7-(carboxyamino)nonanoate + ATP <=> Dethiobiotin + ADP + Orthophosphate (R12934, EC 6.3.3.3). Catalysed by dethiobiotin synthetase: Cyan7822_4140.
(5) Dethiobiotin <=> Biotin. Dethiobiotin + Sulfur donor + 2 S-Adenosyl-L-methionine + 2 e- + 2 H+ <=> Biotin + 2 L-Methionine + 2 5'-Deoxyadenosine (R01078, EC 2.8.1.6). Catalysed by biotin synthase: Cyan7822_0260, Cyan7822_0356.

[Reaction sequence 29]
(1) D-Fructose 6-phosphate <=> D-Mannose 6-phosphate. D-Mannose 6-phosphate <=> D-Fructose 6-phosphate (R00772, EC 5.3.1.8). Catalysed by mannose-6-phosphate isomerase: Cyan7822_2132, Cyan7822_4012.
(2) D-Mannose 6-phosphate <=> D-Mannose 1-phosphate (R01818, EC 5.4.2.8). Catalysed by mannose-1-phosphate guanylyltransferase / phosphomannomutase: Cyan7822_1602.
(3) D-Mannose 1-phosphate <=> GDP-mannose. GTP + D-Mannose 1-phosphate <=> Diphosphate + GDP-mannose (R00885, EC 2.7.7.13). Catalysed by mannose-1-phosphate guanylyltransferase: Cyan7822_4338; mannose-1-phosphate guanylyltransferase: Cyan7822_3963; mannose-1-phosphate guanylyltransferase / phosphomannomutase: Cyan7822_1602.
(4) GDP-mannose <=> GDP-4-dehydro-6-deoxy-D-mannose. GDP-mannose <=> GDP-4-dehydro-6-deoxy-D-mannose + H2O (R00888, EC 4.2.1.47). Catalysed by GDPmannose 4,6-dehydratase: Cyan7822_1396, Cyan7822_4311, Cyan7822_5352.
(5) GDP-4-dehydro-6-deoxy-D-mannose <=> GDP-4-amino-4,6-dideoxy-alpha-D-mannose. GDP-4-amino-4,6-dideoxy-alpha-D-mannose + 2-Oxoglutarate <=> GDP-4-dehydro-6-deoxy-D-mannose + L-Glutamate (R10460, EC 2.6.1.102). Catalysed by perosamine synthetase: Cyan7822_5727.

[Reaction sequence 30]
(1) IMP <=> N6-(1,2-Dicarboxyethyl)-AMP. GTP + IMP + L-Aspartate <=> GDP + Orthophosphate + N6-(1,2-Dicarboxyethyl)-AMP (R01135, EC 6.3.4.4). Catalysed by adenylosuccinate synthase: Cyan7822_1156.
(2) N6-(1,2-Dicarboxyethyl)-AMP <=> AMP. N6-(1,2-Dicarboxyethyl)-AMP <=> Fumarate + AMP (R01083, EC 4.3.2.2). Catalysed by adenylosuccinate lyase: Cyan7822_5025.
(3) AMP <=> ADP. ATP + AMP <=> 2 ADP (R00127, EC 2.7.4.3). Catalysed by adenylate kinase: Cyan7822_5045.
(4) ADP <=> ATP. ATP + NDP <=> ADP + Nucleoside triphosphate (R00331, EC 2.7.4.6). Catalysed by nucleoside-diphosphate kinase: Cyan7822_1362.

[Reaction sequence 31]
(1) L-Arginine <=> Agmatine. L-Arginine <=> Agmatine + CO2 (R00566, EC 4.1.1.19). Catalysed by arginine decarboxylase: Cyan7822_1207.
(2) Agmatine <=> Putrescine. Agmatine + H2O <=> Putrescine + Urea (R01157, EC 3.5.3.11). Catalysed by agmatinase: Cyan7822_2040, Cyan7822_2343.
(3) New starting compound: S-Adenosyl-L-methionine <=> S-Adenosylmethioninamine. S-Adenosyl-L-methionine + H+ <=> S-Adenosylmethioninamine + CO2 (R00178, EC 4.1.1.50). Catalysed by S-adenosylmethionine decarboxylase: Cyan7822_0121.
(4) S-Adenosylmethioninamine + Putrescine <=> Spermidine. S-Adenosylmethioninamine + Putrescine <=> 5'-Methylthioadenosine + Spermidine (R01920, EC 2.5.1.16). Catalysed by spermidine synthase: Cyan7822_4834.

[Reaction sequence 32]
(1) Sulfate <=> Adenylyl sulfate. ATP + Sulfate <=> Diphosphate + Adenylyl sulfate (R00529, EC 2.7.7.4). Catalysed by sulfate adenylyltransferase: Cyan7822_5222.
(2) Adenylyl sulfate <=> 3'-Phosphoadenylyl sulfate. ATP + Adenylyl sulfate <=> ADP + 3'-Phosphoadenylyl sulfate (R00509, EC 2.7.1.25). Catalysed by adenylylsulfate kinase: Cyan7822_2207.
(3) 3'-Phosphoadenylyl sulfate <=> Sulfite. Thioredoxin + 3'-Phosphoadenylyl sulfate <=> Thioredoxin disulfide + Sulfite + Adenosine 3',5'-bisphosphate (R02021, EC 1.8.4.8). Catalysed by phosphoadenosine phosphosulfate reductase: Cyan7822_2978.
(4) Sulfite <=> Hydrogen sulfide. Hydrogen sulfide + 6 Oxidized ferredoxin + 3 H2O <=> Sulfite + 6 Reduced ferredoxin + 6 H+ (R00859, EC 1.8.7.1). Catalysed by sulfite reductase (ferredoxin): Cyan7822_0157.

[Reaction sequence 33]
(1) Glycine + Lipoylprotein <=> [Protein]-S8-aminomethyldihydrolipoyllysine + CO2 (R03425, EC 1.4.4.2). Catalysed by glycine cleavage system P protein (glycine dehydrogenase): Cyan7822_2085.
(2) [Protein]-S8-aminomethyldihydrolipoyllysine + Tetrahydrofolate <=> Dihydrolipoylprotein + 5,10-Methylenetetrahydrofolate + Ammonia (R04125, EC 2.1.2.10). Catalysed by glycine cleavage system T protein (aminomethyltransferase): Cyan7822_2665.
(3) Dihydrolipoylprotein <=> Lipoylprotein. Dihydrolipoylprotein + NAD+ <=> Lipoylprotein + NADH + H+ (R03815, EC 1.8.1.4). Catalysed by dihydrolipoyl dehydrogenase: Cyan7822_1909.
(4) From the substrate of step 2: Glycine + Tetrahydrofolate <=> Ammonia + 5,10-Methylenetetrahydrofolate. Glycine + Tetrahydrofolate + NAD+ <=> 5,10-Methylenetetrahydrofolate + Ammonia + CO2 + NADH + H+ (R01221, EC 1.4.1.27). Catalysed by glycine cleavage system P protein (glycine dehydrogenase): Cyan7822_2085; dihydrolipoyl dehydrogenase: Cyan7822_1909; glycine cleavage system T protein (aminomethyltransferase): Cyan7822_2665; glycine cleavage system H protein: Cyan7822_1224.

[Reaction sequence 34]
(1) 3-Methyl-2-oxobutanoic acid + Acetyl-CoA <=> alpha-Isopropylmalate. alpha-Isopropylmalate + CoA <=> Acetyl-CoA + 3-Methyl-2-oxobutanoic acid + H2O (R01213, EC 2.3.3.13). Catalysed by 2-isopropylmalate synthase: Cyan7822_3888, Cyan7822_4356, Cyan7822_4956.
(2) alpha-Isopropylmalate => (2R,3S)-3-Isopropylmalate. alpha-Isopropylmalate <=> 2-Isopropylmaleate + H2O (R03968, EC 4.2.1.33). Catalysed by 3-isopropylmalate/(R)-2-methylmalate dehydratase large subunit: Cyan7822_1145; 3-isopropylmalate/(R)-2-methylmalate dehydratase small subunit: Cyan7822_4259. Then: (2R,3S)-3-Isopropylmalate <=> 2-Isopropylmaleate + H2O (R04001, EC 4.2.1.33). Catalysed by 3-isopropylmalate/(R)-2-methylmalate dehydratase large subunit: Cyan7822_1145; 3-isopropylmalate/(R)-2-methylmalate dehydratase small subunit: Cyan7822_4259.
(3) (2R,3S)-3-Isopropylmalate <=> 4-Methyl-2-oxopentanoate. (2R,3S)-3-Isopropylmalate + NAD+ <=> (2S)-2-Isopropyl-3-oxosuccinate + NADH + H+ (R04426, EC 1.1.1.85). Catalysed by 3-isopropylmalate dehydrogenase: Cyan7822_3255. Then: 4-Methyl-2-oxopentanoate + CO2 <=> (2S)-2-Isopropyl-3-oxosuccinate (R01652). Non-enzymatic.

[Reaction sequence 35 (genes listed for only part of it)]
(1) Acetyl-CoA <=> Malonyl-CoA. ATP + Acetyl-CoA + HCO3- <=> ADP + Orthophosphate + Malonyl-CoA (R00742, EC 6.4.1.2). Catalysed by acetyl-CoA carboxylase, biotin carboxylase subunit: Cyan7822_2635; acetyl-CoA carboxylase carboxyl transferase subunit alpha: Cyan7822_5591; acetyl-CoA carboxylase carboxyl transferase subunit beta: Cyan7822_3259; acetyl-CoA carboxylase biotin carboxyl carrier protein: Cyan7822_4016.
(2) Malonyl-CoA <=> Malonyl-[acyl-carrier protein]. Malonyl-CoA + Acyl-carrier protein <=> CoA + Malonyl-[acyl-carrier protein] (R01626, EC 2.3.1.39). Catalysed by [acyl-carrier-protein] S-malonyltransferase: Cyan7822_2742.
(3) From the substrate of step 1: Acetyl-CoA <=> Acetyl-[acyl-carrier protein]. Reaction R01624. No gene is listed for this step.
(4) Acetyl-[acyl-carrier protein] + Malonyl-[acyl-carrier protein] <=> Acetoacetyl-[acp]. Reaction R04355 (Cyan7822_1075, Cyan7822_1701), as in step 1 of reaction sequence 1.
* Alternative to steps 3-4: Acetyl-CoA + Malonyl-[acyl-carrier protein] <=> Acetoacetyl-[acp]. Acetyl-CoA + Malonyl-[acyl-carrier protein] <=> Acetoacetyl-[acp] + CoA + CO2 (R10707, EC 2.3.1.180). Catalysed by 3-oxoacyl-[acyl-carrier-protein] synthase III: Cyan7822_2741, Cyan7822_6009.

[Reaction sequence 36]
(1) Pyruvate + Thiamin diphosphate => 2-(alpha-Hydroxyethyl)thiamine diphosphate. Pyruvate + Thiamin diphosphate <=> 2-(alpha-Hydroxyethyl)thiamine diphosphate + CO2 (R00014, EC 1.2.4.1, 2.2.1.6). Catalysed by pyruvate dehydrogenase E1 component subunit alpha: Cyan7822_1703; pyruvate dehydrogenase E1 component subunit beta: Cyan7822_2730; acetolactate synthase I/II/III large subunit: Cyan7822_0032, Cyan7822_0349, Cyan7822_5298, Cyan7822_6010; acetolactate synthase I/III small subunit: Cyan7822_2835.
(2) 2-(alpha-Hydroxyethyl)thiamine diphosphate + Enzyme N6-(lipoyl)lysine <=> [Dihydrolipoyllysine-residue acetyltransferase] S-acetyldihydrolipoyllysine + Thiamin diphosphate (R03270, EC 1.2.4.1). Catalysed by pyruvate dehydrogenase E1 component subunit alpha: Cyan7822_1703; pyruvate dehydrogenase E1 component subunit beta: Cyan7822_2730.
(3) [Dihydrolipoyllysine-residue acetyltransferase] S-acetyldihydrolipoyllysine => Acetyl-CoA + Enzyme N6-(dihydrolipoyl)lysine. Acetyl-CoA + Enzyme N6-(dihydrolipoyl)lysine <=> CoA + [Dihydrolipoyllysine-residue acetyltransferase] S-acetyldihydrolipoyllysine (R02569, EC 2.3.1.12). Catalysed by pyruvate dehydrogenase E2 component (dihydrolipoyllysine-residue acetyltransferase): Cyan7822_4864.

The pathway described above: Metabolic pathways - Gloeothece verrucosa
KEGG pathway cyj01100
